Peptide metabolism in Proteus mirabilis HI4320
Subsystem of AGORA2 Proteus mirabilis HI4320, a genome-scale metabolic model of Proteus mirabilis HI4320, version 2.01. It holds 19 reactions and 7 genes.
Reactions are grouped by the subsystem they have in other AGORA2 strains.

reaction | equation | compartment | EC | gene rule | PMID
AAAOR: alpha-amino acid:NAD+ oxidoreductase (deaminating) | alpha-Amino acid + H2O + NAD+ ⇌ 2-Oxocarboxylate + NADH + Ammonium | cytoplasm | - | PMI_RS00725 | -
ALAASP1c: Hydrolysis of L-alanyl-L-aspartate | L-alanyl-L-aspartate + H2O ⇌ L-alanine + L-aspartate | cytoplasm | 3.4.11.23 | map or map or pepA or pepN or PMI_RS01745 or PMI_RS05895 or pepB or PMI_RS05895 | -
ALAGLN1c: Hydrolysis of L-alanyl-L-glutamine | L-alanyl-L-glutamine + H2O ⇌ L-alanine + L-glutamine | cytoplasm | 3.4.11.23 | map or map or pepA or pepN or PMI_RS01745 or PMI_RS05895 or pepB or PMI_RS05895 | -
ALAGLU1c: Hydrolysis of L-alanyl-L-glutamate | L-alanyl-L-glutamate + H2O ⇌ L-alanine + L-glutamate | cytoplasm | 3.4.11.23 | map or map or pepA or pepN or PMI_RS01745 or PMI_RS05895 or pepB or PMI_RS05895 | -
ALAGLY1c: Hydrolysis of L-alanylglycine | L-alanylglycine + H2O ⇌ L-alanine + Glycine | cytoplasm | 3.4.11.23 | map or map or pepA or pepN or PMI_RS01745 or PMI_RS05895 or pepB or PMI_RS05895 | -
ALAHIS1c: Hydrolysis of L-alanyl-L-histidine | L-alanyl-L-histidine + H2O ⇌ L-alanine + L-histidine | cytoplasm | 3.4.11.23 | map or map or pepA or pepN or PMI_RS01745 or PMI_RS05895 or pepB or PMI_RS05895 | -
ALALEU1c: Hydrolysis of L-alanyl-L-leucine | L-alanyl-L-leucine + H2O ⇌ L-alanine + L-leucine | cytoplasm | 3.4.11.23 | map or map or pepA or pepN or PMI_RS01745 or PMI_RS05895 or pepB or PMI_RS05895 | -
ALATHR1c: Hydrolysis of L-alanyl-L-threonine | L-alanyl-L-threonine + H2O ⇌ L-alanine + L-threonine | cytoplasm | 3.4.11.23 | map or map or pepA or pepN or PMI_RS01745 or PMI_RS05895 or pepB or PMI_RS05895 | -
METALA1c: Hydrolysis of L-methionyl-L-alanine | H2O + L-methionyl-L-alanine ⇌ L-alanine + L-methionine | cytoplasm | 3.4.11.23 | map or map or pepA or pepN or PMI_RS01745 or PMI_RS05895 or pepB or PMI_RS05895 | -
GLYMET1c: Hydrolysis of Glycyl-L-methionine | Glycyl-L-methionine + H2O ⇌ Glycine + L-methionine | cytoplasm | 3.4.11.23 | map or map or pepA or pepN or PMI_RS01745 or PMI_RS05895 or pepB or PMI_RS05895 | -
GLYASN1c: Hydrolysis of Glycyl-L-asparagine | Glycyl-L-asparagine + H2O ⇌ L-asparagine + Glycine | cytoplasm | 3.4.11.23 | map or map or pepA or pepN or PMI_RS01745 or PMI_RS05895 or pepB or PMI_RS05895 | -
GLYASP1c: Hydrolysis of Glycyl-L-aspartate | Glycyl-L-aspartate + H2O ⇌ L-aspartate + Glycine | cytoplasm | 3.4.11.23 | map or map or pepA or pepN or PMI_RS01745 or PMI_RS05895 or pepB or PMI_RS05895 | -
GLYGLN1c: Hydrolysis of Glycyl-L-glutamine | Glycyl-L-glutamine + H2O ⇌ L-glutamine + Glycine | cytoplasm | 3.4.11.23 | map or map or pepA or pepN or PMI_RS01745 or PMI_RS05895 or pepB or PMI_RS05895 | -
GLYGLU1c: Hydrolysis of Glycyl-L-glutamate | Glycyl-L-glutamate + H2O ⇌ L-glutamate + Glycine | cytoplasm | 3.4.11.23 | map or map or pepA or pepN or PMI_RS01745 or PMI_RS05895 or pepB or PMI_RS05895 | -
GLYLEUHYDROc: Hydrolysis of Glycylleucine | Glycylleucine + H2O ⇌ Glycine + L-leucine | cytoplasm | 3.4.11.2 | map or map or pepA or pepN or PMI_RS01745 or PMI_RS05895 or pepB or PMI_RS05895 | -
GLYPHEHYc: Hydrolysis of Glycylphenylalanine | Glycylphenylalanine + H2O ⇌ Glycine + L-phenylalanine | cytoplasm | 3.4.11.2 | map or map or pepA or pepN or PMI_RS01745 or PMI_RS05895 or pepB or PMI_RS05895 | -
GLYPROPRO1c: Hydrolysis of Prolylglycine | Glycylproline + H2O ⇌ Glycine + L-proline | cytoplasm | 3.4.13.18 | map or map or pepA or pepN or PMI_RS01745 or PMI_RS05895 or pepB or PMI_RS05895 | -
GLYTYR1c: Hydrolysis of Glycyl-L-tyrosine | Glycyl-L-tyrosine + H2O ⇌ Glycine + L-tyrosine | cytoplasm | 3.4.11.23 | map or map or pepA or pepN or PMI_RS01745 or PMI_RS05895 or pepB or PMI_RS05895 | -
AMPTASEGC: Gly-Cys aminopeptidase | Gly-Cys + H2O → L-cysteine + Glycine | cytoplasm | - | map or map or pepA or pepN or PMI_RS01745 or PMI_RS05895 or pepB or PMI_RS05895 | -

Genes: PMI_RS00725, map, pepA, pepN, PMI_RS01745, PMI_RS05895, pepB